A KEGG organism pathway
Organism: Rhodococcus sp. NyZ502 (Prokaryotes > Bacteria > Actinomycetota > Rhodococcus)
The steps and any description are KEGG's general ones. This genome's genes are matched to them by orthology.
Only part of this genome's gene assignments is listed here.

Genes
  epsC (ACBG85_05390): serine O-acetyltransferase [K00640; EC 2.3.1.30]

The pathway described above: Exopolysaccharide biosynthesis - Rhodococcus sp. NyZ502
KEGG pathway rhny00543
Class: Metabolism > Glycan biosynthesis and metabolism

Extracellular polysaccharides or exopolysaccharides (EPS) are diverse macromolecules synthesized by microorganisms and secreted into the surrounding environment. Major parts of biofilms for bacterial communities are formed by exopolysaccharides, such as colonic acid, alginate, Psl polysaccharide, poly-N-acetyl-glucosamine and vibrio polysaccharide. Other examples of EPSs include amylovoran and stewartan in plant-pathogenic bacteria, as well as industrially used xanthan.
